. (ModelSEED/MicrobiomeNotebooks): Streptomycin biosynthesis
Organism: Odoribacter splanchnicus DSM 20712
7 reactions and 13 genes.
The model file names no subsystems; reactions are grouped by the subsystem or pathway that their identifiers have in BiGG, VMH, KEGG or MetaCyc, so a group may be only a fragment of its pathway.

- Glucose-1-phosphate + TTP → PPi + dTDPglucose in the cytosol. dTTP:alpha-D-glucose-1-phosphate thymidylyltransferase (EC 2.7.7.24), encoded by GBBCGM_04720 or GBBCGM_15400 or GBBCGM_15540.
- dTDPglucose → H2O + dTDP-4-oxo-6-deoxy-D-glucose in the cytosol. dTDPglucose 4,6-hydro-lyase (EC 4.2.1.46), encoded by GBBCGM_01620 or GBBCGM_04705 or GBBCGM_15425.
- dTDP-4-oxo-6-deoxy-D-glucose ⇌ dTDP-4-oxo-L-rhamnose in the cytosol. dTDP-4-dehydro-6-deoxy-D-glucose 3,5-epimerase (EC 5.1.3.13), encoded by GBBCGM_04715 or GBBCGM_15415 or GBBCGM_15545.
- NADP + dTDP-rhamnose ⇌ NADPH + H+ + dTDP-4-oxo-L-rhamnose in the cytosol. dTDP-6-deoxy-L-mannose:NADP+ 4-oxidoreductase (EC 1.1.1.133), encoded by GBBCGM_04710 or GBBCGM_15420.
- ATP + D-Glucose ⇌ ADP + H+ + D-glucose-6-phosphate in the cytosol. ATP:D-glucose 6-phosphotransferase (EC 2.7.1.1, 2.7.1.2), encoded by GBBCGM_00825.
- D-glucose-6-phosphate → Inositol 3-phosphate in the cytosol. 1D-myo-inositol-3-phosphate lyase (isomerizing) (EC 5.5.1.4), no gene assigned.
- H2O + Inositol 3-phosphate → Phosphate + L-Inositol in the cytosol. 1D-myo-Inositol 3-phosphate phosphohydrolase (EC 3.1.3.25), encoded by GBBCGM_02985.

Genes: GBBCGM_04715, GBBCGM_15415, GBBCGM_15545, GBBCGM_01620, GBBCGM_04705, GBBCGM_15425, GBBCGM_04720, GBBCGM_15400, GBBCGM_15540, GBBCGM_02985, GBBCGM_00825, GBBCGM_04710, GBBCGM_15420